Path2Models BMID000000142567: Vitamin B6 metabolism
Organism: Candidatus Liberibacter asiaticus str. gxpsy
9 reactions and 5 genes.
The model assigns no subsystems; reactions are grouped by the KEGG pathway of their KEGG reaction, so a group may be only a fragment of its pathway. Arrows are two-way because the pipeline did not curate directions.

1. Pyridoxamine:oxygen oxidoreductase (deaminating) (MNXR14875_i), EC 1.4.3.5
   H2O + dioxygen + pyridoxaminium(1+) <=> NH4(+) + hydrogen peroxide + pyridoxal  (intracellular)
   Genes: WSI_05210

2. Pyridoxamine-5'-phosphate:oxygen oxidoreductase (deaminating) (MNXR4532_i), EC 1.4.3.5
   H2O + pyridoxamine 5'-phosphate(1-) + dioxygen <=> NH4(+) + pyridoxal 5'-phosphate + hydrogen peroxide  (intracellular)
   Genes: WSI_05210

3. Pyridoxine 5-phosphate:oxygen oxidoreductase (MNXR4138_i), EC 1.4.3.5
   dioxygen + pyridoxine 5'-phosphate(2-) <=> pyridoxal 5'-phosphate + hydrogen peroxide  (intracellular)
   Genes: WSI_05210

4. Pyridoxine:oxygen oxidoreductase (deaminating) (MNXR4540_i), EC 1.1.3.12, 1.4.3.5
   dioxygen + pyridoxine <=> hydrogen peroxide + pyridoxal  (intracellular)
   Genes: WSI_05210

5. Pyridoxine:NADP+ 4-oxidoreductase (MNXR6914_i), EC 1.1.1.65
   H(+) + pyridoxal + NADPH <=> pyridoxine + NADP(+)  (intracellular)
   Genes: WSI_05210

6. NAD-dependent threonine 4-phosphate dehydrogenase (MNXR56517_i), EC 1.1.1.262
   2 H(+) + NADH(2-) + (2S)-2-amino-3-oxo-4-(phosphonatooxy)butanoate <=> 4-(phosphonooxy)-L-threonine + NAD(+)  (intracellular)
   Genes: WSI_01320

7. O-Phospho-4-hydroxy-L-threonine phospho-lyase (adding water) (MNXR239_i), EC 4.2.3.1
   H2O + 4-(phosphonooxy)-L-threonine <=> 4-hydroxy-L-threonine + phosphate  (intracellular)
   Genes: WSI_01660

8. O-Phospho-4-hydroxy-L-threonine:2-oxoglutarate aminotransferase (MNXR32039_i), EC 2.6.1.52
   2-oxoglutarate + 4-(phosphonooxy)-L-threonine <=> (R)-3-hydroxy-2-oxo-4-(phosphonatoooxy)butanoate + L-glutamate  (intracellular)
   Genes: WSI_00095

9. pyridoxine 5'-phosphate synthase (MNXR8716_i), EC 2.6.99.2
   H(+) + 2 H2O + pyridoxine 5'-phosphate(2-) + phosphate <=> 3-ammonio-2-oxopropyl phosphate(1-) + 1-deoxy-D-xylulose 5-phosphate(2-)  (intracellular)
   Genes: WSI_01525